Valine, leucine, and isoleucine metabolism in an organism or community that the file does not name
Subsystem of GCF_009874145.1 (pascalaldo/bigg_models_data), a genome-scale metabolic model of an organism or community that the file does not name. It holds 17 reactions and 15 genes.
The model file names no subsystems; reactions are grouped by the subsystem or pathway that their identifiers have in BiGG, VMH, KEGG or MetaCyc, so a group may be only a fragment of its pathway.

- (R)-2,3-Dihydroxy-3-methylbutanoate => 3-Methyl-2-oxobutanoate + H2O in the cytosol. Dihydroxy-acid dehydratase (2,3-dihydroxy-3-methylbutanoate) (EC 4.2.1.9), encoded by CLOINNGCF_009874145_19625.
- 3-Methyl-2-oxobutanoate + Acetyl-CoA + H2O => 3-Carboxy-3-hydroxy-4-methylpentanoate + CoA + H+ in the cytosol. 2-isopropylmalate synthase (EC 2.3.3.13), encoded by CLOINNGCF_009874145_16955.
- 2-Isopropylmaleate + H2O <=> 3-Carboxy-3-hydroxy-4-methylpentanoate in the cytosol. 2-isopropylmalate hydratase (EC 4.2.1.33), encoded by CLOINNGCF_009874145_16960 and CLOINNGCF_009874145_16965.
- 2-Oxoglutarate + L-Valine <=> 3-Methyl-2-oxobutanoate + L-Glutamate in the cytosol. Valine transaminase (EC 2.6.1.42, 2.6.1.6), encoded by CLOINNGCF_009874145_07055.
- 3-Methyl-2-oxobutanoate + L-Alanine <=> Pyruvate + L-Valine in the cytosol. Valine-pyruvate aminotransferase (EC 2.6.1.66), encoded by CLOINNGCF_009874145_19565.
- 2-Oxobutanoate + H+ + Pyruvate => (S)-2-Aceto-2-hydroxybutanoate + CO2 in the cytosol. 2-aceto-2-hydroxybutanoate synthase (EC 2.2.1.6), encoded by CLOINNGCF_009874145_10445 or CLOINNGCF_009874145_10450 or CLOINNGCF_009874145_19640 or (CLOINNGCF_009874145_10445 and CLOINNGCF_009874145_10450) or (CLOINNGCF_009874145_10450 and CLOINNGCF_009874145_19640).
- (S)-2-Aceto-2-hydroxybutanoate + H+ + NADPH <=> (R)-2,3-Dihydroxy-3-methylpentanoate + NADP+ in the cytosol. Ketol-acid reductoisomerase (2-Acetolactate) (EC 1.1.1.86), encoded by CLOINNGCF_009874145_19630.
- (R)-2,3-Dihydroxy-3-methylpentanoate => (S)-3-Methyl-2-oxopentanoate + H2O in the cytosol. Dihydroxy-acid dehydratase (2,3-dihydroxy-3-methylpentanoate) (EC 4.2.1.9), encoded by CLOINNGCF_009874145_19625.
- 2-Oxoglutarate + L-Isoleucine <=> (S)-3-Methyl-2-oxopentanoate + L-Glutamate in the cytosol. Isoleucine transaminase (EC 2.6.1.42), encoded by CLOINNGCF_009874145_07055.
- 2-Oxoglutarate + L-Leucine <=> 4-Methyl-2-oxopentanoate + L-Glutamate in the cytosol. Leucine transaminase (EC 2.6.1.42, 2.6.1.6, 2.6.1.67), encoded by CLOINNGCF_009874145_07055.
- H+ + 2 Pyruvate => (S)-2-Acetolactate + CO2 in the cytosol. Acetolactate synthase (EC 2.2.1.6), encoded by CLOINNGCF_009874145_10445 or CLOINNGCF_009874145_10450 or CLOINNGCF_009874145_19640 or (CLOINNGCF_009874145_10445 and CLOINNGCF_009874145_10450).
- (R)-2,3-Dihydroxy-3-methylbutanoate + NADP+ <=> (S)-2-Acetolactate + H+ + NADPH in the cytosol. Ketol-acid reductoisomerase (2,3-dihydroxy-3-methylbutanoate) (EC 1.1.1.383, 1.1.1.86), encoded by CLOINNGCF_009874145_19630.
- 3-Carboxy-2-hydroxy-4-methylpentanoate + NAD+ => 3-Carboxy-4-methyl-2-oxopentanoate + H+ + NADH in the cytosol. 3-isopropylmalate dehydrogenase (EC 1.1.1.85), encoded by CLOINNGCF_009874145_04310 or CLOINNGCF_009874145_16970.
- 3-Carboxy-4-methyl-2-oxopentanoate + H+ => 4-Methyl-2-oxopentanoate + CO2 in the cytosol. 2-Oxo-4-methyl-3-carboxypentanoate decarboxylation (EC 1.1.1.85), encoded by CLOINNGCF_009874145_04310 or CLOINNGCF_009874145_16970 (can also be spontaneous).
- 3-Carboxy-2-hydroxy-4-methylpentanoate <=> 2-Isopropylmaleate + H2O in the cytosol. 3-isopropylmalate dehydratase (EC 4.2.1.33), encoded by CLOINNGCF_009874145_16960 and CLOINNGCF_009874145_16965.
- FAD + 2-methylbutanoyl-CoA => Trans-2-Methylbut-2-enoyl-CoA + FADH2 + 4 H+ in the cytosol. MB2CFO, encoded by CLOINNGCF_009874145_00190.
- L-Threonine => 2-Oxobutanoate + Ammonium in the cytosol. L-threonine deaminase (EC 4.3.1.19), encoded by CLOINNGCF_009874145_19645 or CLOINNGCF_009874145_21030.

Genes: CLOINNGCF_009874145_10445, CLOINNGCF_009874145_10450, CLOINNGCF_009874145_19640, CLOINNGCF_009874145_19625, CLOINNGCF_009874145_07055, CLOINNGCF_009874145_04310, CLOINNGCF_009874145_16970, CLOINNGCF_009874145_16960, CLOINNGCF_009874145_16965, CLOINNGCF_009874145_16955, CLOINNGCF_009874145_19630, CLOINNGCF_009874145_00190, CLOINNGCF_009874145_19645, CLOINNGCF_009874145_21030, CLOINNGCF_009874145_19565